Lipopolysaccharide Biosynthesis / Recycling in Methylocystis bryophila
Subsystem of iXL608_Methylocystis bryophila (xinlia/GEM_iXL608), a genome-scale metabolic model of Methylocystis bryophila. It holds 16 reactions and 12 genes.
The model file names no subsystems; reactions are grouped by the subsystem or pathway that their identifiers have in BiGG, VMH, KEGG or MetaCyc, so a group may be only a fragment of its pathway.

- Sedoheptulose 7-phosphate → D-Glycero-D-manno-heptose 7-phosphate in the cytosol. Sedoheptulose 7-phosphate isomerase (EC 5.3.1.28), encoded by DSM21852_03740 or DSM21852_28100. KEGG R05645, R09768; MetaNetX MNXR139387.
- D-Glycero-D-manno-heptose 7-phosphate + ATP → D-Glycero-D-manno-heptose 1,7-bisphosphate + ADP + H+ in the cytosol. D-glycero-D-manno-heptose 7-phosphate kinase, encoded by DSM21852_09620. KEGG R05646; MetaNetX MNXR143147.
- D-Glycero-D-manno-heptose 1,7-bisphosphate + H2O → D-Glycero-D-manno-heptose 1-phosphate + Phosphate in the cytosol. D-glycero-D-manno-heptose 1,7-bisphosphate phosphatase, encoded by DSM21852_20240. KEGG R05647; MetaNetX MNXR100380.
- D-Glycero-D-manno-heptose 1-phosphate + ATP + H+ → ADP-D-glycero-D-manno-heptose + Diphosphate in the cytosol. D-glycero-D-manno-hepose 1-phosphate adenyltransferase (EC 2.7.7.70), encoded by DSM21852_09620. Rhea 27465, 27466; KEGG R05644; MetaNetX MNXR100378.
- ADP-D-glycero-D-manno-heptose → ADP-L-glycero-D-manno-heptose in the cytosol. ADP-D-glycero-D-manno-heptose epimerase (EC 5.1.3.20), encoded by DSM21852_20230. Rhea 17577, 17578; KEGG R05176; MetaNetX MNXR95551.
- (R)-3-Hydroxytetradecanoyl-[acyl-carrier protein] + UDP-N-acetyl-D-glucosamine → UDP-3-O-(3-hydroxytetradecanoyl)-N-acetylglucosamine + Acyl carrier protein in the cytosol. UDP-N-acetylglucosamine acyltransferase (EC 2.3.1.129), encoded by DSM21852_26250. KEGG R04567; MetaNetX MNXR105028.
- H2O + UDP-3-O-(3-hydroxytetradecanoyl)-N-acetylglucosamine → Acetate + UDP-3-O-(3-hydroxytetradecanoyl)-D-glucosamine in the cytosol. UDP-3-O-acetylglucosamine deacetylase (EC 3.5.1.108), encoded by DSM21852_10860. Rhea 25209, 25210; KEGG R04587; MetaNetX MNXR105110.
- UDP-3-O-(3-hydroxytetradecanoyl)-D-glucosamine + (R)-3-Hydroxytetradecanoyl-[acyl-carrier protein] → Acyl carrier protein + H+ + UDP-2,3-bis(3-hydroxytetradecanoyl)glucosamine in the cytosol. UDP-3-O-(3-hydroxymyristoyl)glucosamine acyltransferase (EC 2.3.1.191), encoded by DSM21852_26230. KEGG R04550; MetaNetX MNXR105007.
- 2,3-Bis(3-hydroxytetradecanoyl)-beta-D-glucosaminyl 1-phosphate + UDP-2,3-bis(3-hydroxytetradecanoyl)glucosamine → Lipid A Disaccharide + UDP + H+ in the cytosol. Lipid A disaccaride synthase (EC 2.4.1.182), encoded by DSM21852_26260. Rhea 22668, 22669; KEGG R04606; MetaNetX MNXR101119.
- ATP + Lipid A Disaccharide → ADP + H+ + 2,3,2'3'-Tetrakis(beta-hydroxymyristoyl)-D-glucosaminyl-1,6-beta-D-glucosamine 1,4'-bisphosphate in the cytosol. Tetraacyldisaccharide 4'kinase (EC 2.7.1.130), encoded by DSM21852_12500. Rhea 20700, 20701; KEGG R04657; MetaNetX MNXR104762.
- 2,3,2'3'-Tetrakis(beta-hydroxymyristoyl)-D-glucosaminyl-1,6-beta-D-glucosamine 1,4'-bisphosphate + CMP-3-deoxy-D-manno-octulosonate → KDO-lipid IV(A) + CMP + H+ in the cytosol. 3-deoxy-D-manno-octulosonic acid transferase (EC 2.4.99.12), encoded by DSM21852_12490. Rhea 28066, 28067; KEGG R04658; MetaNetX MNXR101683.
- CMP-3-deoxy-D-manno-octulosonate + KDO-lipid IV(A) → KDO(2)-lipid IV(A) + CMP + H+ in the cytosol. 3-deoxy-D-manno-octulosonic acid transferase (EC 2.4.99.13), encoded by DSM21852_12490. Rhea 28062, 28063; KEGG R05074, R06285; MetaNetX MNXR101684.
- H2O + UDP-2,3-bis(3-hydroxytetradecanoyl)glucosamine → 2 H+ + 2,3-Bis(3-hydroxytetradecanoyl)-beta-D-glucosaminyl 1-phosphate + UMP in the cytosol. UDP-sugar hydrolase (EC 3.6.1.54), no gene assigned. Rhea 25213, 25214; KEGG R04549; MetaNetX MNXR105170.
- D-Arabinose 5-phosphate + H2O + Phosphoenolpyruvate → 3-Deoxy-D-manno-octulosonate 8-phosphate + Phosphate in the cytosol. 3-deoxy -D-manno-octulosonic -acid 8-phosphate synthase (EC 2.5.1.55), no gene assigned. Rhea 14053, 14054; KEGG R03254; MetaNetX MNXR141202.
- H2O + 3-Deoxy-D-manno-octulosonate 8-phosphate → 3-Deoxy-D-manno-2-octulosonate + Phosphate in the cytosol. 3-deoxy-manno-octulosonate-8-phosphatase (EC 3.1.3.45), no gene assigned. Rhea 11500, 11501; KEGG R03350; MetaNetX MNXR141191.
- 3-Deoxy-D-manno-2-octulosonate + CTP → CMP-3-deoxy-D-manno-octulosonate + Diphosphate in the cytosol. 3-deoxy-manno-octulosonate cytidylyltransferase (EC 2.7.7.38), encoded by DSM21852_34810. Rhea 23448, 23449; KEGG R03351; MetaNetX MNXR100932.